Pathway: Degradation of aromatic compounds - Bacillus bombysepticus
KEGG pathway bby01220
Organism: Bacillus bombysepticus (Prokaryotes > Bacteria > Bacilli > Bacillus)
Projected from a reference pathway through KEGG orthologs, so not all of it need apply to this organism.
Class: Pathway map

[Reactions]
  Catechol => 2-Hydroxymuconate semialdehyde. Catechol + Oxygen <=> 2-Hydroxymuconate semialdehyde (R00816, EC 1.13.11.2). Catalysed by catechol 2,3-dioxygenase: CY96_16655, CY96_20975.
  2-Hydroxymuconate <=> gamma-Oxalocrotonate (R03966, EC 5.3.2.6). Catalysed by 4-oxalocrotonate tautomerase: CY96_26015.
  Acetaldehyde => Acetyl-CoA. Acetaldehyde + CoA + NAD+ <=> Acetyl-CoA + NADH + H+ (R00228, EC 1.2.1.10). Catalysed by acetaldehyde dehydrogenase / alcohol dehydrogenase: CY96_21030.
  4-Methylcatechol => 2-Hydroxy-5-methyl-cis,cis-muconic semialdehyde. 4-Methylcatechol + Oxygen <=> 2-Hydroxy-5-methyl-cis,cis-muconic semialdehyde (R05295, EC 1.13.11.2). Catalysed by catechol 2,3-dioxygenase: CY96_16655, CY96_20975.
  2-Hydroxy-5-methyl-cis,cis-muconate <=> 2-Oxo-5-methyl-cis-muconate (R05389, EC 5.3.2.6). Catalysed by 4-oxalocrotonate tautomerase: CY96_26015.
  2,3-Dihydroxytoluene => 2-Hydroxy-6-keto-2,4-heptadienoate. 2,3-Dihydroxytoluene + Oxygen <=> 2-Hydroxy-6-keto-2,4-heptadienoate (R04089, EC 1.13.11.2). Catalysed by catechol 2,3-dioxygenase: CY96_16655, CY96_20975.
  4-Hydroxyphenylacetate => 3,4-Dihydroxyphenylacetate. 4-Hydroxyphenylacetate + Oxygen + NADH + H+ <=> 3,4-Dihydroxyphenylacetate + NAD+ + H2O (R02698, EC 1.14.14.9). Catalysed by 4-hydroxyphenylacetate 3-monooxygenase: CY96_11695.
  3-Vinylcatechol => 2-Hydroxy-6-oxoocta-2,4,7-trienoate. 3-Vinylcatechol + Oxygen <=> 2-Hydroxy-6-oxoocta-2,4,7-trienoate (R05404, EC 1.13.11.2). Catalysed by catechol 2,3-dioxygenase: CY96_16655, CY96_20975.
  1-Hydroxymethylnaphthalene => 1-Naphthaldehyde. 1-Hydroxymethylnaphthalene + NAD+ <=> 1-Naphthaldehyde + NADH + H+ (R06917, EC 1.1.1.1). Catalysed by S-(hydroxymethyl)glutathione dehydrogenase / alcohol dehydrogenase: CY96_14370; acetaldehyde dehydrogenase / alcohol dehydrogenase: CY96_21030; alcohol dehydrogenase, propanol-preferring: adhP (CY96_10230).
  (2-Naphthyl)methanol => 2-Naphthaldehyde. (2-Naphthyl)methanol + NAD+ <=> 2-Naphthaldehyde + NADH + H+ (R06927, EC 1.1.1.1). Catalysed by S-(hydroxymethyl)glutathione dehydrogenase / alcohol dehydrogenase: CY96_14370; acetaldehyde dehydrogenase / alcohol dehydrogenase: CY96_21030; alcohol dehydrogenase, propanol-preferring: adhP.
